# Nicotinate and nicotinamide metabolism - Afipia carboxidovorans OM5 (Goettingen)
KEGG pathway ocg00760
Organism: Afipia carboxidovorans OM5 (Goettingen) (Prokaryotes > Bacteria > Alphaproteobacteria > Afipia)
Projected from a reference pathway through KEGG orthologs, so not all of it need apply to this organism.
Class: Metabolism > Metabolism of cofactors and vitamins

NAD biosynthesis, aspartate => quinolinate => NAD (module M00115, complete in this genome)
1) L-Aspartate => Iminoaspartate. L-Aspartate + Oxygen <=> Iminoaspartate + Hydrogen peroxide (R00481, EC 1.4.3.16). Catalysed by L-aspartate oxidase: nadB (OCA5_c11410).
2) Iminoaspartate => Quinolinate. Quinolinate + 2 H2O + Orthophosphate <=> Iminoaspartate + Glycerone phosphate (R04292, EC 2.5.1.72). Catalysed by quinolinate synthase: nadA (OCA5_c11420).
3) Quinolinate => Nicotinate D-ribonucleotide. Nicotinate D-ribonucleotide + Diphosphate + CO2 <=> Quinolinate + 5-Phospho-alpha-D-ribose 1-diphosphate (R03348, EC 2.4.2.19). Catalysed by nicotinate-nucleotide pyrophosphorylase (carboxylating): nadC (OCA5_c11400).
4) Nicotinate D-ribonucleotide <=> Deamino-NAD+. ATP + Nicotinate D-ribonucleotide <=> Diphosphate + Deamino-NAD+ (R03005, EC 2.7.7.18). Catalysed by nicotinate-nucleotide adenylyltransferase: nadD (OCA5_c33400).
5) Deamino-NAD+ => NAD+. ATP + Deamino-NAD+ + Ammonia <=> AMP + Diphosphate + NAD+ (R00189, EC 6.3.1.5). Catalysed by NAD+ synthase: nadE (OCA5_c15370).

Further reactions
Nicotinate => 6-Hydroxynicotinate. Nicotinate + H2O + 2 Ferricytochrome <=> 6-Hydroxynicotinate + 2 Ferrocytochrome + 2 H+ (R09473, EC 1.17.2.1). Catalysed by nicotinate dehydrogenase subunit A: OCA5_c06290; nicotinate dehydrogenase subunit B: OCA5_c06300.
Succinate semialdehyde => Succinate. Succinate semialdehyde + NAD+ + H2O <=> Succinate + NADH + H+ (R00713, EC 1.2.1.16). Catalysed by succinate-semialdehyde dehydrogenase / glutarate-semialdehyde dehydrogenase: gabD (OCA5_c10270).
Succinate semialdehyde => Succinate. Succinate semialdehyde + NADP+ + H2O <=> Succinate + NADPH + H+ (R00714, EC 1.2.1.16, 1.2.1.79). Catalysed by succinate-semialdehyde dehydrogenase / glutarate-semialdehyde dehydrogenase: gabD.
Nicotinate D-ribonucleotide => Nicotinate D-ribonucleoside. Nicotinate D-ribonucleotide + H2O <=> Nicotinate D-ribonucleoside + Orthophosphate (R03346, EC 3.1.3.5). Catalysed by 5'/3'-nucleotidase: surE (OCA5_c17690).
Deamino-NAD+ => Nicotinate D-ribonucleotide. Deamino-NAD+ + H2O <=> AMP + Nicotinate D-ribonucleotide (R03004, EC 3.6.1.9). Catalysed by nucleoside triphosphate diphosphatase: mazG (OCA5_c19260).
NAD+ => Nicotinamide D-ribonucleotide. NAD+ + H2O <=> AMP + Nicotinamide D-ribonucleotide (R00103, EC 3.6.1.9). Catalysed by nucleoside triphosphate diphosphatase: mazG.
Nicotinamide D-ribonucleotide <=> NAD+. ATP + Nicotinamide D-ribonucleotide <=> Diphosphate + NAD+ (R00137, EC 2.7.7.18). Catalysed by nicotinate-nucleotide adenylyltransferase: nadD.
NAD+ => NADP+. ATP + NAD+ <=> ADP + NADP+ (R00104, EC 2.7.1.23). Catalysed by NAD+ kinase: ppnK (OCA5_c23720).
NAD+ <=> NADP+. NADPH + NAD+ + H+ <=> NADP+ + NADH + H+ (R13176, EC 7.1.1.1). Catalysed by proton-translocating NAD(P)+ transhydrogenase subunit alpha: pntAB (OCA5_c28690), pntAA (OCA5_c28700); proton-translocating NAD(P)+ transhydrogenase subunit beta: pntB (OCA5_c28680).
Nicotinamide D-ribonucleotide => Nicotinate D-ribonucleotide. Nicotinamide D-ribonucleotide + H2O <=> Nicotinate D-ribonucleotide + Ammonia (R02322, EC 3.5.1.42). Catalysed by nicotinamide-nucleotide amidase: OCA5_c19360.
Nicotinamide D-ribonucleotide => Nicotinamide-beta-riboside. Nicotinamide D-ribonucleotide + H2O <=> Nicotinamide-beta-riboside + Orthophosphate (R02323, EC 3.1.3.5). Catalysed by 5'/3'-nucleotidase: surE.

Modules complete in this genome
NAD biosynthesis, aspartate => quinolinate => NAD (M00115)
